DrugDeletion (sysbiolux/ISB705MetabolicNetworkModeling): Eicosanoid metabolism
Organism: Homo sapiens
22 reactions and 20 genes.

1. Arachidonate 5-Lipoxygenase (ALOX52), EC 1.13.11.34
   5(S)-Hydroperoxyeicosatetraenoic Acid -> H2O + Leukotriene A4  (cytosol)
   Genes: ALOX5
   Evidence: PMID 11160764, 2829172
   Note: cofactors + usage still not clear unknown mechanism - biochemistry supported by  PMID: 2829172, 11160764

2. Leukotriene A-4 Hydrolase (LTA4H), EC 3.3.2.6
   H2O + Leukotriene A4 -> Leukotriene B4  (cytosol)
   Genes: LTA4H
   Evidence: PMID 7918238

3. Gamma-Glutamyltransferase 5 (GGT5r), EC 2.3.2.2
   H2O + Leukotriene C4 <-> L-Glutamate + Leukotriene D4  (endoplasmic reticulum)
   Genes: GGT5
   Evidence: PMID 18357468, 18357469, 6120203
   Note: Cleaves the gamma-glutamyl peptide bond of glutathione conjugates, but maybe not glutathione itself. Converts leukotriene C4 (LTC4) to leukotriene D4 (LTD4). NJ

4. Cytochrome P450 4B1 (P4504B1r), EC 1.14.14.1
   Oxygen + Arachidonate + H+ + NADPH -> H2O + NADP+ + 12 Hydroxy Arachidonic Acid  (endoplasmic reticulum)
   Genes: CYP2F1
   Evidence: PMID 11996015, 15579107, 2574990
   Note: _12 hydroxylation of arachidonic acid NJ

5. Cytochrome P450 4F12/4F2 (P4504F121r), EC 1.14.14.1
   Oxygen + Arachidonate + H+ + NADPH -> H2O + NADP+ + W-Hydroxyl Arachidonic Acid  (endoplasmic reticulum)
   Genes: CYP4F12
   Evidence: PMID 15579107
   Note: omega hydroxylation of arachidonic acid NJ

6. Cytochrome P450 4F12/4F2 (P4504F122r), EC 1.14.14.1
   Oxygen + H+ + NADPH + Leukotriene B4 -> H2O + NADP+ + W-Hydroxyl Leukotriene B4  (endoplasmic reticulum)
   Genes: CYP4F3 or CYP4F2 or CYP4F12
   Evidence: PMID 15145985, 15579107, 8026587, 8486631
   Note: omega hydroxylation of leukotriene B4 - see CYP4F3 NJ

7. Alcohol Dehydrogenase (RE3011R), EC 1.1.1.1
   NAD+ + W-Hydroxyl Leukotriene B4 <-> H+ + NADH + 20-Oxo-Leukotriene B4  (endoplasmic reticulum)
   Evidence: PMID 11368003, 9799565, 9862787

8. RE3017 (RE3017R), EC 1.3.3.6
   H2O + 20-Oxo-Leukotriene B4 <-> 20-Dihydroxyleukotriene B4  (endoplasmic reticulum)
   Evidence: PMID 11368003, 9799565, 9862787

9. Leukotriene-B4 20-Monooxygenase (RE3014R), EC 1.14.13.30
   Oxygen + H+ + NADPH + W-Hydroxyl Leukotriene B4 -> H2O + NADP+ + 20-Dihydroxyleukotriene B4  (endoplasmic reticulum)
   Genes: CYP4F2 or CYP4F3 or CYP4F22
   Evidence: PMID 11368003, 9799565, 9862787

10. Cytochrome P450 4F8 (P4504F81r), EC 1.14.14.1
   Oxygen + Arachidonate + H+ + NADPH -> H2O + NADP+ + 18 Hydroxy Arachidonic Acid  (endoplasmic reticulum)
   Genes: CYP4F8
   Evidence: PMID 10405341, 15579107
   Note: w-2 hydroxylation of arachidonic acid -> 19R-Hydroxyprostaglandins NJ

11. Prostaglandin G/H Synthase (PGSr), EC 1.14.99.1
   2 Oxygen + Arachidonate + H+ + NADPH -> H2O + NADP+ + Prostaglandin H2  (endoplasmic reticulum)
   Genes: PTGS2 or PTGS1
   Evidence: PMID 14511332, 1907252

12. Prostaglandin-H2 D-Isomerase [Precursor] (PGDIr), EC 5.3.99.2
   Prostaglandin H2 <-> Prostaglandin D2  (endoplasmic reticulum)
   Genes: PTGDS or HPGDS
   Evidence: PMID 9065498, 9353279
   Note: noted on RER, but also cytoplasmic structures NJ

13. Prostaglandin E Synthase (PGESr), EC 5.3.99.3
   Prostaglandin H2 <-> Prostaglandin E2  (endoplasmic reticulum)
   Genes: PTGES2 or PTGES2 or PTGES or PTGES2 or PTGES or PTGES2
   Evidence: PMID 11847219

14. Prostaglandin I2 Synthase (PGISr), EC 5.3.99.4
   Prostaglandin H2 <-> Prostaglandin I2  (endoplasmic reticulum)
   Genes: PTGIS
   Evidence: PMID 2120373, 2491846

15. RE2958 (RE2958C)
   H2O + Prostaglandin I2 <-> 6-Oxo-Prostaglandin F1Alpha  (endoplasmic reticulum)
   Evidence: PMID 10534257

16. RE1978 (RE1978C)
   H2O + Anandamide <-> Arachidonate + Ethanolamine  (cytosol)
   Evidence: PMID 11585048, 12023533, 12060782

17. Arachidonate 12-Lipoxygenase (ALOX12), EC 1.13.11.31
   Oxygen + Arachidonate -> 12-Hydroperoxyeicosa-5,8,10,14-tetraenoate  (cytosol)
   Genes: ALOX12
   Evidence: PMID 2217179, 2377602

18. Arachidonate 15-Lipoxygenase (ALOX15), EC 1.13.11.33
   Oxygen + Arachidonate -> 15S-Hydroperoxyeicosatetraenoate  (cytosol)
   Genes: ALOX15B or ALOX15
   Evidence: PMID 11839751
   Note: Converts arachidonic acid to 15S-hydroperoxyeicosatetraenoic acid. Also acts on C-12 of arachidonate as well as on linoleic acid. NJ

19. Prostaglandin G/H Synthase (PGS), EC 1.14.99.1
   2 Oxygen + H+ + NADPH + Arachidonate -> H2O + NADP+ + Prostaglandin H2  (cytosol)
   Genes: PTGS2 or PTGS1
   Evidence: PMID 14511332, 1907252

20. Prostaglandin-H2 D-Isomerase [Precursor] (PGDI), EC 5.3.99.2
   Prostaglandin H2 <-> Prostaglandin D2  (cytosol)
   Genes: PTGDS or HPGDS
   Evidence: PMID 9065498, 9353279
   Note: noted on RER, but also cytoplasmic structures NJ

21. Prostaglandin-F Synthase (RE2799C), EC 1.1.1.188
   NADP+ + Prostaglandin F2Alpha <-> H+ + NADPH + Prostaglandin H2  (cytosol)
   Evidence: PMID 12543809, 7948008

22. Formation of 15-Keto-Prostaglandin F2A (15KPROSTGF2c), EC 1.1.1.141, 1.1.1.196
   NAD+ + Prostaglandin F2Alpha <-> H+ + NADH + 15-Keto-Prostaglandin F2A  (cytosol)
   Genes: HPGD
   Evidence: PMID 21962087
   Note: smiley solution for gap filling

Genes: ALOX12, ALOX15B, ALOX15, ALOX5, GGT5, LTA4H, CYP2F1, CYP4F12, CYP4F3, CYP4F2, CYP4F8, PTGDS, HPGDS, PTGES2, PTGES, PTGIS, PTGS2, PTGS1, CYP4F22, HPGD